Glycerophospholipid metabolism - Synechocystis sp. PCC 6803 GT-S
KEGG pathway syy00564
Organism: Synechocystis sp. PCC 6803 GT-S (Prokaryotes > Bacteria > Cyanobacteriota > Synechocystis)
Projected from a reference pathway through KEGG orthologs, so not all of it need apply to this organism.
Class: Metabolism > Lipid metabolism

Reactions:
Phosphatidate => CDP-diacylglycerol. CTP + Phosphatidate <=> Diphosphate + CDP-diacylglycerol (R01799, EC 2.7.7.41). Catalysed by phosphatidate cytidylyltransferase: cdsA (SYNGTS_1014).
1,2-Diacyl-sn-glycerol => Phosphatidate. ATP + 1,2-Diacyl-sn-glycerol <=> ADP + Phosphatidate (R02240, EC 2.7.1.107). Catalysed by diacylglycerol kinase (ATP): dgkA (SYNGTS_2315).
sn-Glycerol 3-phosphate <=> Glycerone phosphate. sn-Glycerol 3-phosphate + NAD+ <=> Glycerone phosphate + NADH + H+ (R00842, EC 1.1.1.94). Catalysed by glycerol-3-phosphate dehydrogenase (NAD(P)+): gpsA (SYNGTS_0477).
1-Acyl-sn-glycerol 3-phosphate => Phosphatidate. Phosphatidate + CoA <=> 1-Acyl-sn-glycerol 3-phosphate + Acyl-CoA (R02241, EC 2.3.1.51). Catalysed by 1-acyl-sn-glycerol-3-phosphate acyltransferase: sll1848 (SYNGTS_2031).
sn-Glycerol 3-phosphate <=> Glycerone phosphate. sn-Glycerol 3-phosphate + NADP+ <=> Glycerone phosphate + NADPH + H+ (R00844, EC 1.1.1.94). Catalysed by glycerol-3-phosphate dehydrogenase (NAD(P)+): gpsA.
sn-Glycerol 3-phosphate <=> Glycerone phosphate. sn-Glycerol 3-phosphate + FAD <=> Glycerone phosphate + FADH2 (R00848, EC 1.1.5.3). Catalysed by glycerol-3-phosphate dehydrogenase: glpD (SYNGTS_1776).
sn-Glycerol 3-phosphate => 1-Acyl-sn-glycerol 3-phosphate. Acyl phosphate + sn-Glycerol 3-phosphate <=> 1-Acyl-sn-glycerol 3-phosphate + Orthophosphate (R12241, EC 2.3.1.275). Catalysed by acyl phosphate:glycerol-3-phosphate acyltransferase: sll1973 (SYNGTS_1423).
CDP-diacylglycerol => Phosphatidylglycerophosphate. CDP-diacylglycerol + sn-Glycerol 3-phosphate <=> CMP + Phosphatidylglycerophosphate (R01801, EC 2.7.8.5). Catalysed by CDP-diacylglycerol---glycerol-3-phosphate 3-phosphatidyltransferase: pgsA (SYNGTS_1894).

Compounds on the reference map, across all species:
Acyl-CoA; L-Serine; Acetaldehyde; sn-Glycerol 3-phosphate; Glycerone phosphate; Choline; Phosphatidylcholine; Ethanolamine; CDP-diacylglycerol; CDP-choline; Phosphatidylglycerol; Ethanolamine phosphate; Phosphatidylethanolamine; Phosphatidate; CDP-glycerol; CDP-ethanolamine; Choline phosphate; sn-Glycerol 1-phosphate; 1,2-Diacyl-sn-glycerol; sn-Glycero-3-phosphocholine; 1-Acyl-sn-glycerol 3-phosphate; 1-Phosphatidyl-D-myo-inositol; N-Methylethanolamine phosphate; sn-Glycero-3-phosphoethanolamine; Phosphatidyl-N-methylethanolamine; Acetylcholine; Phosphatidylserine; Acylglycerone phosphate; 1-Acylglycerophosphoinositol; L-Serine-phosphoethanolamine; Phosphatidylglycerophosphate; 2-Acyl-sn-glycerol 3-phosphate; 1-Acyl-sn-glycero-3-phosphocholine; 2-Acyl-sn-glycero-3-phosphocholine; Phosphatidyl-N-dimethylethanolamine; 1-Acyl-sn-glycero-3-phosphoethanolamine; 3-(O-Geranylgeranyl)-sn-glycerol 1-phosphate; 2,3-Bis-(O-geranylgeranyl)-sn-glycerol 1-phosphate; 2-Acyl-sn-glycero-3-phosphoethanolamine; 2-Acyl-sn-glycero-3-phosphoserine; Aminoacyl-phosphatidylglycerol; Cardiolipin; Triethanolamine; Diethanolamine; Phosphodimethylethanolamine; CDP-2,3-bis-(O-geranylgeranyl)-sn-glycerol; 1-Acyl-sn-glycero-3-phosphoserine; 1-Acyl-sn-glycero-3-phosphoglycerol; Monolysocardiolipin; Diacylglycerylhomoserine; Diacylglyceryl-N,N,N-trimethylhomoserine; 2,3-Bis-(O-geranylgeranyl)-sn-glycero-1-phospho-L-serine; 2,3-Bis-(O-phytanyl)-sn-glycerol 1-phosphate; Heptaprenylglyceryl phosphate; Heptaprenylglycerol; Diacetylheptaprenylglycerol

Related pathways:
Glycolysis / Gluconeogenesis; Glycine, serine and threonine metabolism; Glycerolipid metabolism; Inositol phosphate metabolism; Pyruvate metabolism
